iCW773_cbb (kaistsystemsbiology/MEResource): Threonine and Lysine Metabolism
Organism: an organism or community that the file does not name
13 reactions and 15 genes.
The model file names no subsystems; reactions are grouped by the subsystem or pathway that their identifiers have in BiGG, VMH, KEGG or MetaCyc, so a group may be only a fragment of its pathway.

reaction | equation | compartment | EC | gene rule | PMID
SDPTA: succinyldiaminopimelate transaminase | 2-Oxoglutarate + N-Succinyl-LL-2,6-diaminoheptanedioate <=> L-Glutamate + N-Succinyl-2-L-amino-6-oxoheptanedioate | cytoplasm | 2.6.1.17 | cg0931 | -
SDPDS: succinyl-diaminopimelate desuccinylase | H2O + N-Succinyl-LL-2,6-diaminoheptanedioate => LL-2,6-Diaminoheptanedioate + Succinate | cytoplasm | 3.5.1.18 | cg1260 | -
DAPE: diaminopimelate epimerase | LL-2,6-Diaminoheptanedioate <=> meso-2,6-Diaminoheptanedioate | cytoplasm | 5.1.1.7 | cg2129 | -
DAPDC: diaminopimelate decarboxylase | meso-2,6-Diaminoheptanedioate + H+ => CO2 + L-Lysine | cytoplasm | 4.1.1.20 | cg1334 and cg2343 | -
HSDy: homoserine dehydrogenase (NADPH) | L-Homoserine + NADP+ <=> L-Aspartate 4-semialdehyde + H+ + NADPH | cytoplasm | 1.1.1.3 | cg1337 | -
ASAD: aspartate-semialdehyde dehydrogenase | L-Aspartate 4-semialdehyde + NADP+ + Phosphate <=> 4-Phospho-L-aspartate + H+ + NADPH | cytoplasm | 1.2.1.11 | cg0307 | -
ASPK: aspartokinase | L-Aspartate + ATP <=> 4-Phospho-L-aspartate + ADP | cytoplasm | 2.7.2.4 | cg0306 | -
DHDPS: dihydrodipicolinate synthase | L-Aspartate 4-semialdehyde + Pyruvate => 2,3-Dihydrodipicolinate + 2 H2O + H+ | cytoplasm | - | cg2161 | -
DHDPRy: dihydrodipicolinate reductase (NADPH) | 2,3-Dihydrodipicolinate + H+ + NADPH => NADP+ + 2,3,4,5-Tetrahydrodipicolinate | cytoplasm | 1.3.1.26 | cg2163 | -
THDPS: tetrahydrodipicolinate succinylase | H2O + Succinyl-CoA + 2,3,4,5-Tetrahydrodipicolinate => CoA + N-Succinyl-2-L-amino-6-oxoheptanedioate | cytoplasm | 2.3.1.117 | cg1256 and cg1259 | -
DAPDH: diaminopimelate dehydrogenase | 2 H+ + NADPH + Ammonium + 2,3,4,5-Tetrahydrodipicolinate => meso-2,6-Diaminoheptanedioate + NADP+ | cytoplasm | - | cg2900 | -
HSK: homoserine kinase | ATP + L-Homoserine => ADP + H+ + O-Phospho-L-homoserine | cytoplasm | 2.7.1.39 | cg1337 and cg1338 | -
THRS: threonine synthase | H2O + O-Phospho-L-homoserine => Phosphate + L-Threonine | cytoplasm | 4.2.3.1 | cg2437 | -

Genes: cg0307, cg2161, cg2163, cg0931, cg1256, cg1259, cg1260, cg2129, cg2900, cg1337, cg1334, cg2343, cg0306, cg1338, cg2437